1196181.4 (emmamglass/PATHGENN): Fatty acid elongation
Organism: Listeria monocytogenes serotype 1/2a str. 04-5457
9 reactions and 3 genes.
The model file names no subsystems; reactions are grouped by the subsystem or pathway that their identifiers have in BiGG, VMH, KEGG or MetaCyc, so a group may be only a fragment of its pathway.
Identifiers like dex:HWD60_13890 are KEGG genes, often of other species, which seem to stand in for this genome's matching genes.

- (S)-Hydroxyoctanoyl-CoA ⇌ (2E)-Octenoyl-CoA + H2O in the cytosol. Enoyl-Coa Hydratase (C8:0) (EC 4.2.1.17, 4.2.1.74), encoded by dex:HWD60_13890.
- (S)-Hydroxyhexanoyl-CoA ⇌ (2E)-Hexenoyl-CoA + H2O in the cytosol. Enoyl-Coa Hydratase (C6:0) (EC 4.2.1.-, 4.2.1.17, 4.2.1.74), encoded by dex:HWD60_13890.
- (S)-3-Hydroxytetradecanoyl-CoA ⇌ (2E)-Tetradecenoyl-CoA + H2O in the cytosol. Enoyl-Coa Hydratase (C14:0) (EC 4.2.1.17, 4.2.1.74), encoded by dex:HWD60_13890.
- (S)-3-Hydroxydodecanoyl-CoA ⇌ (2E)-Dodecenoyl-CoA + H2O in the cytosol. Enoyl-Coa Hydratase (C12:0) (EC 4.2.1.17, 4.2.1.74), encoded by dex:HWD60_13890.
- (S)-Hydroxydecanoyl-CoA ⇌ (2E)-Decenoyl-CoA + H2O in the cytosol. Enoyl-Coa Hydratase (C10:0) (EC 4.2.1.17, 4.2.1.74), encoded by dex:HWD60_13890.
- (S)-3-Hydroxyacyl-CoA ⇌ trans-2-Enoyl-CoA + H2O in the cytosol. (3S)-3-Hydroxyacyl-CoA hydro-lyase (EC 4.2.1.-, 4.2.1.134, 4.2.1.17), encoded by dex:HWD60_13890.
- (S)-3-Hydroxyhexadecanoyl-CoA ⇌ (2E)-Hexadecenoyl-CoA + H2O in the cytosol. Enoyl-Coa Hydratase (C16:0) (EC 4.2.1.17, 4.2.1.74), encoded by dex:HWD60_13890.
- H2O + Palmitoyl-CoA → CoA + H+ + Palmitate in the cytosol. Palmitoyl-Coa Deacylase (EC 3.1.2.2, 3.1.2.22), encoded by vbc:C5Q97_20690.
- Acetyl-CoA + Butyryl-CoA ⇌ 3-Oxohexanoyl-CoA + CoA in the cytosol. Acetyl-Coa C-Acyltransferase, Putative / 3-Ketoacyl-Coa Thiolase, Putative (EC 2.3.1.16, 2.3.1.9), encoded by lmn:LM5578_1555.